Lactobacillus pentosus MP-10 (Tjmoutinho/Lactobacillus): genome-scale metabolic model of Lactiplantibacillus pentosus
File 1028490.4.xml in the GitHub repository Tjmoutinho/Lactobacillus.

The model has 1142 reactions, 1179 metabolites and 717 genes. Metabolites by compartment: cytosol 1079, extracellular 100.
The model file names no subsystems; reactions are grouped by the subsystem or pathway that their identifiers have in BiGG, VMH, KEGG or MetaCyc, so a group may be only a fragment of its pathway.

Subsystems (reactions, genes):
- Reactions with no subsystem: 290, 262
- Transport: 109, 127
- Exchange and demand reactions: 101, 0
- Purine metabolism: 48, 47
- Pyrimidine metabolism: 43, 45
- Glycolysis / Gluconeogenesis: 21, 44
- Arginine and proline metabolism: 21, 22
- Glycine, serine and threonine metabolism: 21, 33
- Fatty acid biosynthesis: 18, 5
- Cysteine and methionine metabolism: 17, 23
- Porphyrin and chlorophyll metabolism: 17, 4
- Galactose metabolism: 16, 23
- Amino sugar and nucleotide sugar metabolism: 16, 21
- Phenylalanine, tyrosine and tryptophan biosynthesis: 16, 14
- Pentose phosphate pathway: 16, 28
- Histidine metabolism: 14, 14
- Pentose and glucuronate interconversions: 13, 19
- Alanine, aspartate and glutamate metabolism: 13, 19
- Pantothenate and CoA biosynthesis: 11, 10
- Glycerophospholipid metabolism: 11, 12
- One carbon pool by folate: 11, 8
- Starch and sucrose metabolism: 10, 15
- Pyruvate metabolism: 10, 19
- Folate biosynthesis: 9, 7
- Terpenoid backbone biosynthesis: 9, 13
- Fructose and mannose metabolism: 9, 13
- Propanoate metabolism: 8, 16
- Riboflavin metabolism: 8, 7
- Thiamine metabolism: 8, 7
- Nicotinate and nicotinamide metabolism: 8, 9
- Peptidoglycan biosynthesis: 7, 5
- Lysine biosynthesis: 7, 4
- Vitamin B6 metabolism: 7, 4
- Glyoxylate and dicarboxylate metabolism: 7, 10
- Naphthalene degradation: 7, 7
- Ubiquinone and other terpenoid-quinone biosynthesis: 7, 8
- Primary bile acid biosynthesis: 6, 5
- Valine, leucine and isoleucine biosynthesis: 6, 4
- Anthocyanin biosynthesis: 6, 1
- Valine, leucine and isoleucine degradation: 6, 2
- Sphingolipid metabolism: 5, 5
- Streptomycin biosynthesis: 5, 6
- Methane metabolism: 4, 7
- Glycerolipid metabolism: 4, 12
- Ascorbate and aldarate metabolism: 4, 3
- Atrazine degradation: 4, 3
- Geraniol degradation: 4, 2
- Steroid biosynthesis: 4, 1
- Retinol metabolism: 4, 7
- Lysine degradation: 4, 4
- Carbon fixation in photosynthetic organisms: 4, 9
- Glutathione metabolism: 4, 4
- Phenylalanine metabolism: 3, 4
- Phosphonate and phosphinate metabolism: 3, 3
- Taurine and hypotaurine metabolism: 3, 6
- Inositol phosphate metabolism: 3, 2
- Aminobenzoate degradation: 3, 2
- superpathway of chorismate metabolism: 3, 2
- Drug metabolism - cytochrome P450: 3, 6
- Tryptophan metabolism: 3, 2
- D-Glutamine and D-glutamate metabolism: 3, 3
- Limonene and pinene degradation: 2, 1
- beta-Alanine metabolism: 2, 2
- Arachidonic acid metabolism: 2, 1
- Ether lipid metabolism: 2, 1
- Polycyclic aromatic hydrocarbon degradation: 2, 1
- Chloroalkane and chloroalkene degradation: 2, 6
- Fatty Acid Degradation: 2, 6
- D-Alanine metabolism: 2, 1
- Citrate cycle (TCA cycle): 2, 2
- Carotenoid biosynthesis: 2, 2
- Glycosphingolipid biosynthesis - ganglio series: 2, 3
- Benzoate degradation: 2, 5
- Zeatin biosynthesis: 2, 1
- Drug metabolism - other enzymes: 2, 2
- Tyrosine metabolism: 2, 9
- Biosynthesis of siderophore group nonribosomal peptides: 1, 1
- S-adenosyl-L-methionine cycle I: 1, 1
- superpathway of purines degradation in plants: 1, 1
- homospermidine biosynthesis: 1, 1
- (aminomethyl)phosphonate degradation: 1, 1
- Tropane, piperidine and pyridine alkaloid biosynthesis: 1, 1
- pyruvate fermentation to opines: 1, 2
- 2-O-alpha-mannosyl-D-glycerate degradation: 1, 1
- L-proline biosynthesis II (from arginine): 1, 3
- poly(ribitol phosphate) wall teichoic acid biosynthesis I (B. subtilis): 1, 1
- fructan biosynthesis: 1, 2
- glycerol degradation I: 1, 4
- citrate lyase activation: 1, 1
- Clavulanic acid biosynthesis: 1, 2
- Synthesis and degradation of ketone bodies: 1, 1
- 1,3-propanediol biosynthesis (engineered): 1, 1
- Lipoic acid metabolism: 1, 2
- succinoglycan biosynthesis: 1, 1
- Flavone and flavonol biosynthesis: 1, 1
- Butanoate metabolism: 1, 2
- rubber biosynthesis: 1, 1
- Nitrogen metabolism: 1, 1
- sophoraflavanone G biosynthesis: 1, 1
- galactitol degradation: 1, 1
- glycerol degradation V: 1, 3
- heterolactic fermentation: 1, 2
- ATP biosynthesis: 1, 4
- Lipopolysaccharide biosynthesis: 1, 1
- superpathway of methylglyoxal degradation: 1, 2
- aerobic respiration I (cytochrome c): 1, 2
- dibenzothiophene desulfurization: 1, 4
- lactose degradation II: 1, 2
- Cyanoamino acid metabolism: 1, 1
- ophiobolin F biosynthesis: 1, 3
- Metabolism of xenobiotics by cytochrome P450: 1, 6
- L-methionine salvage from L-homocysteine: 1, 1
- L-lysine biosynthesis V: 1, 1
- Sesquiterpenoid and triterpenoid biosynthesis: 1, 1
- Styrene degradation: 1, 1
- C5-Branched dibasic acid metabolism: 1, 1
- sedoheptulose bisphosphate bypass: 1, 3
- pentose phosphate pathway (oxidative branch) I: 1, 1
- superpathway of pentose and pentitol degradation: 1, 1
- superpathway of ergosterol biosynthesis I: 1, 0
- L-isoleucine degradation I: 1, 0
- enterobacterial common antigen biosynthesis: 1, 0
- L-leucine degradation I: 1, 0

Biomass reaction GramPositiveBiomass auto biomass: 41.2914 ATP + 0.00793966 NAD + 0.00793966 NADP + 0.00793966 CoA + 0.00793966 FAD + 0.00793966 Pyridoxal phosphate + 0.00793966 S-Adenosyl-L-methionine + 0.261005 L-Glutamate + 0.00793966 Heme + 0.00793966 Mn2+ + 0.409331 Glycine + 0.00793966 Zn2+ + 0.267561 L-Alanine + 0.0424026 GTP + 0.323695 L-Lysine + 0.148326 L-Aspartate + 0.00793966 GSH + 0.00793966 Sulfate + 0.193398 L-Arginine + 0.0261242 CTP + 0.261005 L-Glutamine + 0.216753 L-Serine + 0.00793966 TPP + 0.00793966 Cu2+ + 0.113498 L-Methionine + 0.0282247 UTP + 0.00793966 Ca2+ + 0.0544956 L-Tryptophan + 0.176189 L-Phenylalanine + 41.257 H+ + 0.11104 L-Tyrosine + 0.056954 L-Cysteine + 0.00793966 Tetrahydrofolate + 0.00793966 Cl- + 0.34746 L-Leucine + 0.0145042 dATP + 0.00793966 Putrescine + 0.0819482 L-Histidine + 0.161028 L-Proline + 0.148326 L-Asparagine + 0.00793966 Co2+ + 0.307716 L-Valine + 0.186842 L-Threonine + 0.00793966 Calomide + 0.00793966 10-Formyltetrahydrofolate + 0.00793966 K+ + 0.00793966 Riboflavin + 0.0123703 dGTP + 0.00793966 Mg + 0.00793966 Spermidine + 0.270429 L-Isoleucine + 0.00793966 5-Methyltetrahydrofolate + 0.0123703 dCTP + 0.0145042 TTP + 0.00793966 Siroheme + 0.00180606 Bactoprenyl diphosphate + 0.00793966 Fe2+ + 0.00793966 fe3 + 0.00180606 tcam + 0.00793966 ACP + 0.00793966 2-Demethylmenaquinone 8 + 0.00793966 Menaquinone 8 + 0.00858713 phosphatidylethanolamine dioctadecanoyl + 0.00858713 Phosphatidylglycerol dioctadecanoyl + 0.00793966 Ubiquinone-8 + 0.00180606 Peptidoglycan polymer (n subunits) + 0.00180606 glycerol teichoic acid (n=45), linked, unsubstituted + 0.00180606 glycerol teichoic acid (n=45), linked, D-ala substituted + 0.00180606 glycerol teichoic acid (n=45), linked, glucose substituted + 0.00858713 Diisoheptadecanoylphosphatidylethanolamine + 0.00858713 Dianteisoheptadecanoylphosphatidylethanolamine + 0.00858713 Diisoheptadecanoylphosphatidylglycerol + 0.00858713 Dianteisoheptadecanoylphosphatidylglycerol + 0.00180606 Stearoyllipoteichoic acid (n=24), linked, unsubstituted + 0.00180606 Isoheptadecanoyllipoteichoic acid (n=24), linked, unsubstituted + 0.00180606 Anteisoheptadecanoyllipoteichoic acid (n=24), linked, unsubstituted + 0.00180606 Stearoyllipoteichoic acid (n=24), linked, glucose substituted + 0.00180606 Isoheptadecanoyllipoteichoic acid (n=24), linked, glucose substituted + 0.00180606 Anteisoheptadecanoyllipoteichoic acid (n=24), linked, glucose substituted + 0.00180606 Stearoyllipoteichoic acid (n=24), linked, N-acetyl-D-glucosamine + 0.00180606 Isoheptadecanoyllipoteichoic acid (n=24), linked, N-acetyl-D-glucosamine + 0.00180606 Anteisoheptadecanoyllipoteichoic acid (n=24), linked, N-acetyl-D-glucosamine + 0.00180606 Stearoyllipoteichoic acid (n=24), linked, D-alanine substituted + 0.00180606 Isoheptadecanoyllipoteichoic acid (n=24), linked, D-alanine substituted + 0.00180606 Anteisoheptadecanoyllipoteichoic acid (n=24), linked, D-alanine substituted + 0.00858713 Stearoylcardiolipin (B. subtilis) + 0.00858713 Isoheptadecanoylcardiolipin (B. subtilis) + 0.00858713 Anteisoheptadecanoylcardiolipin (B. subtilis) + Protein biosynthesis + DNA replication + RNA transcription => 45.354 H2O + 41.257 ADP + 41.2491 Phosphate + 0.184895 PPi + 0.00793966 Dimethylbenzimidazole + 0.00793966 Cobinamide + Biomass + 0.00793966 apo-ACP + 0.00722423 Peptidoglycan polymer (n-1 subunits)